One subsystem of SRR9220647.asm1 (Gibbons-Lab/2021_microbiome_course_data), a genome-scale metabolic model of an organism or community that the file does not name: 4 reactions and 4 genes.
The model file names no subsystems; reactions are grouped by the subsystem or pathway that their identifiers have in BiGG, VMH, KEGG or MetaCyc, so a group may be only a fragment of its pathway.

- 2 Glyoxylate + H+ → 2-Hydroxy-3-oxopropanoate + CO2 in the cytosol. Glyoxalate carboligase (EC 4.1.1.47), encoded by k141_12_9. Rhea 10136, 10137; KEGG R00013; MetaNetX MNXR100303.
- ATP + (R)-Glycerate → 3-Phospho-D-glycerate + ADP + H+ in the cytosol. Glycerate kinase (EC 2.7.1.31), encoded by k141_20_50. Rhea 23516, 23517; KEGG R01514; MetaNetX MNXR100328.
- Glyoxylate + H+ + Nicotinamide adenine dinucleotide - reduced → Glycolate + Nicotinamide adenine dinucleotide in the cytosol. Glycolate dehydrogenase (NAD) (EC 1.1.1.26, 1.1.1.29, 1.1.1.79), encoded by k141_170_50 or k141_77_8. Rhea 18229, 18230; KEGG R00717; MetaNetX MNXR100331.
- Glyoxylate + H+ + Nicotinamide adenine dinucleotide phosphate - reduced → Glycolate + Nicotinamide adenine dinucleotide phosphate in the cytosol. Glycolate dehydrogenase (NADP) (EC 1.1.1.79), encoded by k141_77_8. Rhea 10992, 10993; KEGG R00465; MetaNetX MNXR100332.

Subsystem: Glyoxylate Metabolism